Biosynthesis of unsaturated fatty acids in Anabaena sp. 90
Subsystem of Path2Models BMID000000142207, a genome-scale metabolic model of Anabaena sp. 90. It holds 8 reactions and 10 genes.
The model assigns no subsystems; reactions are grouped by the KEGG pathway of their KEGG reaction, so a group may be only a fragment of its pathway. Arrows are two-way because the pipeline did not curate directions.

reaction | equation | compartment | EC | gene rule | PMID
R07765 | H(+) + NADH(2-) + (2E)-Octadecenoyl-[acp] <=> Octadecanoyl-[acyl-carrier protein] + NAD(+) | intracellular | 1.3.1.93 | ANA_C12172 | -
Acyl-[acyl-carrier-protein],hydrogen-donor:oxygen oxidoreductase | Oleoyl-[acyl-carrier protein] + 2 H2O + an oxidized electron acceptor <=> Octadecanoyl-[acyl-carrier protein] + AH2 + dioxygen | intracellular | 1.14.19.2 | ANA_C20202 | -
steroyl-CoA,hydrogen-donor:oxygen oxidoreductase | 2 H(+) + 2 ferrocytochrome b5 + stearoyl-CoA(4-) + dioxygen <=> 2 ferricytochrome b5 + 2 H2O + oleoyl-CoA(4-) | intracellular | 1.14.19.1 | ANA_C20202 | -
R07764 | H2O + (2E)-Octadecenoyl-[acp] <=> 3-Hydroxyoctadecanoyl-[acp] | intracellular | 4.2.1.134 | ANA_C20389 | -
R07763 | H(+) + 3-Oxostearoyl-[acp] + NADPH <=> 3-Hydroxyoctadecanoyl-[acp] + NADP(+) | intracellular | 1.1.1.100 | ANA_C10145 or ANA_C11741 or ANA_C13059 or ANA_C20693 | -
R07759 | H(+) + 3-oxooctadecanoyl-CoA(4-) + NADPH <=> 3-hydroxyoctadecanoyl-CoA(4-) + NADP(+) | intracellular | 1.1.1.-, 1.1.1.211, 1.1.1.330 | ANA_C10145 or ANA_C11741 or ANA_C13059 or ANA_C20693 | -
R07762 | CO(2) + 3-Oxostearoyl-[acp] + holo-[acyl-carrier protein] <=> carboxyacetyl-[acyl-carrier protein] + palmitoyl-[acyl-carrier protein] | intracellular | 2.3.1.179, 2.3.1.199, 2.3.1.41 | ANA_C12422 or ANA_C13814 | -
Palmitoyl-CoA hydrolase | H2O + palmitoyl-CoA <=> H(+) + palmitate + CoA | intracellular | 3.1.2.2, 3.1.2.22 | ANA_C20358 | -